Styrene degradation in Escherichia coli O55:H7 (strain CB9615 / EPEC)
Subsystem of Path2Models BMID000000141522, a genome-scale metabolic model of Escherichia coli O55:H7 (strain CB9615 / EPEC). It holds 6 reactions and 5 genes.
The model assigns no subsystems; reactions are grouped by the KEGG pathway of their KEGG reaction, so a group may be only a fragment of its pathway. Arrows are two-way because the pipeline did not curate directions.

1. 4-Maleylacetoacetate cis-trans-isomerase (MNXR3379_i), EC 5.2.1.2
   4-maleylacetoacetate ⇌ 4-fumarylacetoacetate(2-)  (intracellular)
   Genes: MetaCyc_GI1N_2680_MONOMER

2. 4-fumarylacetoacetate fumarylhydrolase (MNXR2339_i), EC 3.7.1.2
   H2O + 4-fumarylacetoacetate(2-) ⇌ H(+) + acetoacetate + fumarate(2-)  (intracellular)
   Genes: MetaCyc_GI1N_1436_MONOMER or MetaCyc_GI1N_2681_MONOMER

3. Homogentisate:oxygen 1,2-oxidoreductase (decyclizing) (MNXR2959_i), EC 1.13.11.5
   H(+) + 4-maleylacetoacetate ⇌ homogentisate + dioxygen  (intracellular)

4. acrylamide hydro-lyase (MNXR11690_i), EC 4.2.1.66, 4.2.1.84
   H2O + acrylonitrile ⇌ acrylamide  (intracellular)

5. R05551 (MNXR55043_i), EC 3.5.1.4, 3.5.1.49
   H2O + acrylamide ⇌ acrylate + NH4(+)  (intracellular)
   Genes: MetaCyc_GI1N_3474_MONOMER or MetaCyc_GI1N_3766_MONOMER

6. Acrylonitrile aminohydrolase (MNXR9964_i), EC 3.5.5.1, 3.5.5.5, 3.5.5.7
   H(+) + 2 H2O + acrylonitrile ⇌ H(+) + acrylate + NH4(+)  (intracellular)